Orth2011_E.coli_MetabolicNetwork (yashjonjale/iGEM-IITB): Exchange and demand reactions
Organism: Escherichia coli str. K-12 substr. MG1655
330 reactions.

Boundary reactions, cytoplasm, leaves the system: p-Cresol; 5'-deoxyribose; Aminoacetaldehyde; S-Adenosyl-4-methylthio-2-oxobutanoate; (2R,4S)-2-methyl-2,3,3,4-tetrahydroxytetrahydrofuran; Oxamate.

Boundary reactions, extracellular, leaves the system: (R)-Propane-1,2-diol; (S)-Propane-1,2-diol; 1,4-alpha-D-glucan; 1,5-Diaminopentane; 2',3'-Cyclic AMP; 2',3'-Cyclic CMP; 2',3'-Cyclic GMP; 2',3'-Cyclic UMP; 2,3-diaminopropionate; meso-2,6-Diaminoheptanedioate; 2-Dehydro-3-deoxy-D-gluconate; 3,4-Dihydroxyphenylacetaldehyde; 3'-AMP; 3'-cmp; 3'-GMP; 3-hydroxycinnamic acid; 3-Hydroxypropanoate; 3-(3-hydroxy-phenyl)propionate; 3'-UMP; 4-Aminobutanoate; 4-Hydroxyphenylacetaldehyde; 5-Dehydro-D-gluconate; 5-Methylthio-D-ribose; L-alanine-D-glutamate; L-alanine-D-glutamate-meso-2,6-diaminoheptanedioate; L-alanine-D-glutamate-meso-2,6-diaminoheptanedioate-D-alanine; L-alanine-L-glutamate; Acetate; Acetoacetate; Acetaldehyde; N-Acetyl-D-galactosamine; N-Acetyl-D-galactosamine 1-phosphate; N-Acetyl-D-glucosamine; N-Acetyl-D-glucosamine 1-phosphate; N-Acetyl-D-mannosamine; N-Acetylmuramate; N-Acetylneuraminate; 4-Amino-4-deoxy-L-arabinose modified core oligosaccharide lipid A; O-Acetyl-L-serine; Adenine; Adenosine; Adenosylcobalamin; silver; Agmatine; 2-Oxoglutarate; beta-Alanine; D-Alanine; L-Alanine; D-Alanyl-D-alanine; D-Allose; Allantoin; AMP; N-Acetyl-D-glucosamine(anhydrous)N-Acetylmuramic acid; L-Arabinose; Arbutin; aerobactin minus Fe3; Aerobactin; L-Arginine; L-Ascorbate; L-Asparagine; arsenite; L-Aspartate; Biotin; Butyrate (n-C4:0); butanesulfonate; Cobinamide; Cadmium; Cys-Gly; Choline; N,N'-diacetylchitobiose; Citrate; Chloramphenicol; CMP; core oligosaccharide lipid A; core oligosaccharide lipid A diphosphate; coprogen; coprogen unloaded (no Fe(III)); L-Carnitine; D-Carnitine; Cytosine; Cu+; Hydrogen cyanide; Cyanate; D-Cysteine; L-Cysteine; Cytidine; Deoxyadenosine; dAMP; Decanoate (n-C10:0); dCMP; Deoxycytidine; Dodecanoate (n-C12:0); dGMP; Deoxyguanosine; Dihydroxyacetone; dIMP; Deoxyinosine; Dimethyl sulfide; Dimethyl sulfoxide; Dopamine; doxorubicin; dTMP; dUMP; Deoxyuridine; (enterobacterial common antigen)x4 core oligosaccharide lipid A; phosphoethanolamine KDO(2)-lipid (A); Enterochelin; Ethanolamine; ethanesulfonate; Ethanol; D-Fructose 6-phosphate; Formaldehyde; Fe(III)dicitrate; ferric 2,3-dihydroxybenzoylserine; Fe(III)hydroxamate; Fe(III)hydoxamate, unloaded; Ferrichrome; Ferrichrome minus Fe(III); Fe-enterobactin; ferroxamine; ferroxamine minus Fe(3); Formate; D-Fructose; fructoselysine; D-Fructuronate; L-Fucose; Fumarate; fusidic acid; D-Glucose 1-phosphate; sn-Glycero-3-phosphocholine; sn-Glycero-3-phosphoethanolamine; Glycerophosphoglycerol; sn-Glycero-3-phospho-1-inositol; Glycerophosphoserine; D-Glucose 6-phosphate; D-Galactose; beta D-Galactose; alpha-D-Galactose 1-phosphate; D-Galactarate; D-Galactonate; L-Galactonate; Galactitol; D-Galacturonate; D-Glucosamine; D-Glucosamine 6-phosphate; gamma-butyrobetaine; GDP; D-Gluconate; D-Glucarate; D-Glucuronate.

Boundary reactions, extracellular, leaves the system: D-Glucuronate 1-phosphate; L-Glutamine; L-Glutamate; Glycine; D-Glyceraldehyde; Glycine betaine; Glycerol; (R)-Glycerate; Glycerol 2-phosphate; Glycerol 3-phosphate; Glycolate; GMP; Guanosine; Oxidized glutathione; Reduced glutathione; GTP; Guanine; H2; Hydrogen peroxide; Hydrogen sulfide; hepta-acylated core oligosaccharide lipid A (E. coli); hepta-acylated KDO(2)-lipid (A); Hexadecanoate (n-C16:0); Hexadecenoate (n-C16:1); Hg2+; L-Histidine; L-Homoserine; Hexanoate (n-C6:0); Hypoxanthine; L-Idonate; L-Isoleucine; IMP; Indole; myo-Inositol; Inosine; Isethionic acid; KDO(2)-lipid IV(A); D-Lactate; L-Lactate; Lactose; L-Leucine; KDO(2)-lipid (A); cold adapted KDO(2)-lipid (A); Lipoate; L-Lysine; L-Lyxose; D-Malate; L-Malate; Maltose; Maltohexaose; Maltopentaose; Maltotriose; Maltotetraose; D-Mannose; D-Mannose 6-phosphate; 2(alpha-D-Mannosyl)-D-glycerate; Melibiose; Methanol; D-Methionine; L-Methionine; L-methionine-R-sulfoxide; L-Methionine Sulfoxide; minocycline; myo-Inositol hexakisphosphate; S-Methyl-L-methionine; D-Mannitol; methanesulfonate; Nitrous oxide; Nicotinate; NMN; Nitric oxide; Nitrite; Nitrate; novobiocin; (O16 antigen)x4 core oligosaccharide lipid A; Superoxide anion; octadecanoate (n-C18:0); octadecenoate (n-C18:1); octanoate (n-C8:0); Ornithine; Orotate; Phenylacetaldehyde; Phenethylamine; L-Phenylalanine; Protoheme; (R)-Pantothenate; Propionate (n-C3:0); Propanal; Phenylpropanoate; Phosphonate; L-Proline; L-Prolinylglycine; psicoselysine; O-Phospho-L-serine; Putrescine; Pyridoxamine; Pyridoxal; Pyridoxine; Pyruvate; Quinate; alpha-D-Ribose 5-phosphate; rifampin; D-Ribose; L-Rhamnose; D-Sorbitol; D-Serine; L-Serine; Shikimate; sulfur dioxide; Sulfite; Spermidine; Succinate; Sucrose; sulfoacetate; D-tartrate; L-tartrate; Taurine; Thiocyanate; Thiamin; L-Threonine; L-Threonine O-3-phosphate; Thymine; Thymidine; trimethylamine; Trimethylamine N-oxide; Trehalose; L-Tryptophan; Thiosulfate; tetradecanoate (n-C14:0); tetradecenoate (n-C14:1); tetracycline; Tyramine; L-Tyrosine; Phosphotyrosine; UDP-N-acetyl-D-glucosamine; UDP-N-acetyl-D-galactosamine; UDPglucose; UDPgalactose; UDP-D-glucuronate; UMP; Uracil; Urea; Uridine; L-Valine; Xanthine; Xanthosine 5'-phosphate; Xanthosine; D-Xylose; L-Xylulose.

Boundary reactions, extracellular, both ways: Calcium; Cob(I)alamin; Chloride; CO2; Co2+; Cu2+; Fe2+; Fe3+; D-Glucose; H+; H2O; potassium; magnesium; Mn2+; Molybdate; Sodium; Ammonium; nickel; O2; Phosphate; Selenate; selenite; Sulfate; tungstate; Zinc.